1292.160 (emmamglass/PATHGENN): Vitamin B6 metabolism
Organism: Staphylococcus warneri
7 reactions and 8 genes.
The model file names no subsystems; reactions are grouped by the subsystem or pathway that their identifiers have in BiGG, VMH, KEGG or MetaCyc, so a group may be only a fragment of its pathway.
The model names genes by KEGG entries, such as cid:P73_3974. These are probably homologs, not this organism's own genes.

- Pyridoxol + NADP <=> Pyridoxal + NADPH + H+ in the cytosol. PYRIDOXINE-4-DEHYDROGENASE-RXN (EC 1.1.1.65), encoded by cid:P73_3974 or hae:halTADL_0521 or abas:ACPOL_2850.
- ATP + Pyridoxal <=> Pyridoxal phosphate + ADP + H+ in the cytosol. Rxnbwi-11.D (EC 2.7.1.35), encoded by rsk:RSKD131_0231 or sdo:SD1155_05670.
- 4-(Phosphonooxy)-threonine + NAD <=> 2-Amino-3-oxo-4-phosphonooxybutyrate + NADH + H+ in the cytosol. NAD-dependent threonine 4-phosphate dehydrogenase (EC 1.1.1.262), encoded by del:DelCs14_4721 or rhj:HZY79_12550.
- H+ + 2-Amino-3-oxo-4-phosphonooxybutyrate => 3-Amino-2-oxopropyl phosphate + CO2 in the cytosol. rxn05116, encoded by del:DelCs14_4721 or rhj:HZY79_12550.
- ATP + Pyridoxol <=> Pyridoxine phosphate + ADP + H+ in the cytosol. 2.7.1.35 (Plastidal) (EC 2.7.1.-), encoded by rsk:RSKD131_0231 or sdo:SD1155_05670.
- PM + ATP <=> Pyridoxamine phosphate + ADP + H+ in the cytosol. 2.7.1.35 (Plastidal), encoded by rsk:RSKD131_0231 or sdo:SD1155_05670.
- H2O + 4-(Phosphonooxy)-threonine => 4-Hydroxy-L-threonine + Phosphate in the cytosol. O-Phospho-4-hydroxy-L-threonine phospho-lyase (adding water) (EC 4.2.3.1), encoded by swa:A284_06985.